Sulfur metabolism in Helicobacter pylori J99
Subsystem of AGORA2 Helicobacter pylori J99, a genome-scale metabolic model of Helicobacter pylori J99, version 2.01. It holds 3 reactions and 7 genes.
Reactions are grouped by the subsystem they have in other AGORA2 strains.

- 2 Aryl thiol + Hydroperoxide <=> Water + alcohol + Oxidized thiol-containing reductant (R-S-S-R) in the cytoplasm. thiol-containing-reductant:hydroperoxide oxidoreductase, encoded by WP_000961648.1 or WP_000412964.1.
- proton + Nicotinamide adenine dinucleotide phosphate - reduced + Oxidized thioredoxin <=> Nicotinamide adenine dinucleotide phosphate + Reduced thioredoxin in the cytoplasm. Thioredoxin reductase (EC 1.8.1.9), encoded by WP_000564402.1 or YH61_RS00950.
- 2 Reduced glutathione + thiosulfate(2-) <=> Oxidized glutathione + Hydrogen sulfide + Sulfite in the cytoplasm. Thiosulfate thiol sulfurtransferase, encoded by YH61_RS07675 or YH61_RS03825 or WP_001201081.1.

Genes: WP_000961648.1, WP_000412964.1, WP_000564402.1, YH61_RS00950, YH61_RS07675, YH61_RS03825, WP_001201081.1